Lysine metabolism in Campylobacter jejuni subsp jejuni 86605
Subsystem of AGORA2 Campylobacter jejuni subsp jejuni 86605, a genome-scale metabolic model of Campylobacter jejuni subsp jejuni 86605, version 2.01. It holds 16 reactions and 22 genes.

1. Lysine biosynthesis AAA pathway 2/AcetylCoA to Lysine (ACCOALYS2)
   N2-Acetyl-L-aminoadipyl-delta-phosphate + NADPH => N2-Acetyl-L-aminoadipate semialdehyde + NADP+ + phosphate  (cytosol)
   Genes: WP_002868665.1 or CJE13_RS06990

2. N2-(D-1-carboxylethyl)-L-lysine:NADP+ oxidoreductase (L-lysine-forming) (CELYSOR)
   H2O + Lysopine + NADP+ <=> H+ + L-lysine + NADPH + Pyruvate  (cytosol)
   Genes: WP_002864259.1 or CJE13_RS01825

3. lysine decarboxylase (LYSDC), EC 4.1.1.18
   H+ + L-lysine => 1,5-Diaminopentane + CO2  (cytosol)
   Genes: WP_010891885.1 or CJE13_RS01080

4. N6-(L-1,3-Dicarboxypropyl)-L-lysine:NAD+ oxidoreductase (SACCD2), EC 1.5.1.7
   H2O + NAD+ + L-saccharopinate(1-) <=> 2-Oxoglutarate + H+ + L-lysine + NADH  (cytosol)
   Genes: WP_002874109.1

5. Acetyl-L,L-diaminopimelate aminotransferase (ACEDIPIT), EC 2.6.1.-
   2-Oxoglutarate + N6-Acetyl-LL-2,6-diaminoheptanedioate <=> N Acetyl L 2 amino 6 oxopimelate + L-glutamate  (cytosol)
   Genes: 889219.3.1524.peg or 889219.3.946.peg

6. N6-(L-1,3-Dicarboxypropyl)-L-lysine:NAD+ oxidoreductase (SACCRPOR)
   H2O + NAD+ + L-saccharopinate(1-) <=> L-allysine + L-glutamate + H+ + NADH  (cytosol)
   Genes: WP_002852026.1

7. succinyldiaminopimelate transaminase (SDPTA), EC 2.6.1.17
   2-Oxoglutarate + N-Succinyl-LL-2,6-diaminoheptanedioate <=> L-glutamate + N-Succinyl-2-L-amino-6-oxoheptanedioate  (cytosol)
   Genes: 889219.3.350_8.peg

8. 4-hydroxy-tetrahydrodipicolinate synthase (4HTHDS)
   L-Aspartate 4-semialdehyde + Pyruvate <=> 4-hydroxy-tetrahydrodipicolinate + H2O + H+  (cytosol)
   Genes: 889219.3.600.peg

9. 4-hydroxy-tetrahydrodipicolinate reductase (4HTHDR)
   4-hydroxy-tetrahydrodipicolinate + H+ + NADH <=> H2O + NAD+ + 2,3,4,5-Tetrahydrodipicolinate  (cytosol)
   Genes: 889219.3.378.peg

10. tetrahydrodipicolinate succinylase (THDPS), EC 2.3.1.117
   H2O + Succinyl-CoA + 2,3,4,5-Tetrahydrodipicolinate => CoA + N-Succinyl-2-L-amino-6-oxoheptanedioate  (cytosol)
   Genes: 889219.3.1439.peg

11. D-2,6-Diaminohexanoic acid 5,6-aminomutase (DAHAM)
   D-lysine <=> 2,5-Diaminohexanoate  (cytosol)
   Genes: WP_002860511.1

12. N-acetyl-L,L-diaminopimelate deacetylase (DAPDA), EC 3.5.1.47
   H2O + N6-Acetyl-LL-2,6-diaminoheptanedioate <=> LL-2,6-Diaminoheptanedioate + Acetate  (cytosol)
   Genes: 889219.3.1399_17.peg

13. diaminopimelate epimerase (DAPE), EC 5.1.1.7
   LL-2,6-Diaminoheptanedioate <=> meso-2,6-Diaminoheptanedioate  (cytosol)
   Genes: WP_002855997.1 or CJE13_RS01590

14. diaminopimelate decarboxylase (DAPDC), EC 4.1.1.20
   meso-2,6-Diaminoheptanedioate + H+ => CO2 + L-lysine  (cytosol)
   Genes: CJE13_RS05795 or WP_002860313.1

15. succinyl-diaminopimelate desuccinylase (SDPDS), EC 3.5.1.18
   H2O + N-Succinyl-LL-2,6-diaminoheptanedioate => LL-2,6-Diaminoheptanedioate + Succinate  (cytosol)
   Genes: 889219.3.269.peg

16. rxn01421 (r0396)
   2-oxoadipate(2-) + NAD+ + Ammonium <=> 2-aminomuconate(2-) + H2O + H+ + NADH  (cytosol)
   Genes: WP_002868218.1